One subsystem of blankName (saracardoso/Metabolic_Models), a genome-scale metabolic model of Homo sapiens: 65 reactions and 53 genes.

1. MAR03809, EC 2.1.3.3
   citrulline + H+ + Pi → carbamoyl-phosphate + ornithine  (mitochondria)
   Genes: OTC
   Evidence: PMID 12788037, 893420 Closed in the default model.

2. MAR03807, EC 2.6.1.13
   AKG + ornithine → glutamate + L-glutamate 5-semialdehyde  (mitochondria)
   Genes: OAT
   Evidence: PMID 11465067, 3816496, 6819292 Closed in the default model.

3. MAR03806, EC 1.5.1.12
   glutamate + 2 H+ + NADH → H2O + L-glutamate 5-semialdehyde + NAD+  (mitochondria)
   Genes: ALDH4A1
   Evidence: PMID 1286669, 2211729 Closed in the default model.

4. MAR03895, EC 2.7.2.11
   ATP + glutamate → ADP + glutamyl-5-phosphate  (mitochondria)
   Genes: ALDH18A1
   Evidence: PMID 10736367, 8761662 Closed in the default model.

5. MAR03897, EC 1.2.1.41
   glutamyl-5-phosphate + H+ + NADPH → L-glutamate 5-semialdehyde + NADP+ + Pi  (mitochondria)
   Genes: ALDH18A1
   Evidence: PMID 10736367, 8761662 Closed in the default model.

6. MAR08416
   acetyl-CoA + glutamate → CoA + H+ + N-acetyl-L-glutamate  (mitochondria)
   Genes: NAGS Closed in the default model.

7. MAR03816, EC 3.5.3.1
   arginine + H2O → ornithine + urea  (cytosol)
   Genes: ARG2 or ARG1
   Evidence: PMID 12055339, 3583682, 743206, 9144563 Closed in the default model.

8. MAR04212, EC 4.1.1.17
   H+ + ornithine → CO2 + putrescine  (cytosol)
   Genes: ODC1
   Evidence: PMID 10623504, 15670771, 6853503, 8608396

9. MAR04075, EC 2.5.1.16
   putrescine + S-adenosylmethioninamine → 5-methylthioadenosine + H+ + spermidine  (cytosol)
   Genes: SRM
   Evidence: PMID 2730590, 3109311

10. MAR05384, EC 2.4.2.28
   5-methylthioadenosine + Pi → adenine + methylthioribose-1p  (cytosol)
   Genes: MTAP
   Evidence: PMID 1903946, 415762, 5378381, 7732755

11. MAR04077, EC 2.5.1.16, 2.5.1.22
   S-adenosylmethioninamine + spermidine → 5-methylthioadenosine + H+ + spermine  (cytosol)
   Genes: SMS or SRM
   Evidence: PMID 2730590, 3109311

12. MAR06938, EC 2.3.1.57
   CoA + H+ + N1-acetylspermidine ⇌ acetyl-CoA + spermidine  (cytosol)
   Genes: SAT1 or SAT2
   Evidence: PMID 10978316

13. MAR06940
   CoA + H+ + N8-acetylspermidine ⇌ acetyl-CoA + spermidine  (cytosol)

14. MAR08603, EC 2.3.1.57
   acetyl-CoA + putrescine → CoA + H+ + N-acetylputrescine  (cytosol)
   Genes: SAT1 or SAT2

15. MAR08604, EC 1.4.3.4
   H2O + N-acetylputrescine + O2 → H+ + H2O2 + N4-acetylaminobutanal + NH3  (cytosol)
   Genes: AOC1 or MAOB or AOC3 or AOC2 or MAOA

16. MAR08605, EC 1.2.1.3
   H2O + N4-acetylaminobutanal + NAD+ → 4-acetamidobutanoate + 2 H+ + NADH  (cytosol)
   Genes: ALDH3A2 or ALDH2 or ALDH1B1 or ALDH9A1 or ALDH7A1

17. MAR06965, EC 2.5.1.46
   dehydrospermidine + H+ + NADH ⇌ NAD+ + spermidine  (cytosol)
   Genes: DHPS
   Evidence: PMID 9188485, 9188485, 9188485, 9188485

18. MAR08606, EC 1.4.3.22
   H2O + O2 + putrescine → 4-aminobutanal + H+ + H2O2 + NH3  (cytosol)
   Genes: AOC1 or AOC2 Closed in the default model.

19. MAR08425, EC 3.5.1.14
   H2O + N-acetylornithine ⇌ acetate + ornithine  (cytosol)
   Genes: ABHD14A-ACY1 or ACY1

20. MAR03832, EC 3.5.3.6
   arginine + H2O → citrulline + H+ + NH3  (cytosol) Closed in the default model.

21. MAR03956, EC 4.2.1.1
   CO2 + H2O → H+ + HCO3-  (mitochondria)
   Genes: CA5B or CA5A

22. MAR04073, EC 4.1.1.50
   H+ + SAM → CO2 + S-adenosylmethioninamine  (cytosol)
   Genes: AMD1
   Evidence: PMID 1764068

23. MAR04190, EC 1.14.13.39
   arginine + H+ + NADPH + O2 → H2O + N-(omega)-hydroxyarginine + NADP+  (cytosol)
   Genes: NOS2 or NOS1 or NOS3
   Evidence: PMID 11125020, 7515853 Closed in the default model.

24. MAR03993, EC 1.14.13.39
   2 N-(omega)-hydroxyarginine + NADPH + 2 O2 → 2 citrulline + H+ + 2 H2O + NADP+ + 2 NO  (cytosol)
   Genes: NOS2 or NOS1 or NOS3 Closed in the default model.

25. MAR04191, EC 4.1.1.19
   arginine + H+ → agmatine + CO2  (mitochondria)
   Genes: AZIN2
   Evidence: PMID 10800966, 14738999

26. MAR04424, EC 3.5.3.11
   agmatine + H2O → putrescine + urea  (mitochondria)
   Genes: AGMAT
   Evidence: PMID 11804860, 14648699

27. MAR04422, EC 4.1.1.17
   H+ + ornithine → CO2 + putrescine  (extracellular)
   Genes: ODC1
   Evidence: PMID 10623504, 15670771, 6853503, 8608396

28. MAR04423, EC 1.4.3.10, 1.4.3.6
   H2O + O2 + putrescine → 4-aminobutanal + H+ + H2O2 + NH3  (extracellular)
   Genes: AOC1 or AOC3 or AOC2
   Evidence: PMID 12072962, 15795708, 17006978, 6403048 Closed in the default model.

29. MAR04583, EC 2.1.1.2
   creatine + H+ + SAH ⇌ guanidinoacetate + SAM  (cytosol)
   Genes: GAMT
   Evidence: PMID 11165387, 12969151, 13192118, 15465786, 8547310

30. MAR06932, EC 1.4.3.6, 1.4.3.21, 1.4.3.22
   H2O + O2 + spermine → H+ + H2O2 + NH3 + spermine monoaldehyde  (extracellular)
   Genes: AOC1 or AOC3 or AOC2
   Evidence: PMID 7040832, 10047787 Closed in the default model.

31. MAR06935, EC 1.4.3.6, 1.4.3.21, 1.4.3.22
   H2O + O2 + spermine monoaldehyde → H+ + H2O2 + NH3 + spermine dialdehyde  (extracellular)
   Genes: AOC1 or AOC3 or AOC2
   Evidence: PMID 10047787, 7040832 Closed in the default model.

32. MAR06942, EC 1.4.3.6, 1.4.3.21, 1.4.3.22
   H2O + O2 + spermidine → H+ + H2O2 + NH3 + spermidine monoaldehyde 1  (extracellular)
   Genes: AOC1 or AOC3 or AOC2
   Evidence: PMID 10047787, 7040832 Closed in the default model.

33. MAR06948, EC 1.4.3.6, 1.4.3.21, 1.4.3.22
   H2O + O2 + spermidine monoaldehyde 1 → H+ + H2O2 + NH3 + spermidine dialdehyde  (extracellular)
   Genes: AOC1 or AOC3 or AOC2
   Evidence: PMID 7040832, 10047787 Closed in the default model.

34. MAR06945, EC 1.4.3.6, 1.4.3.21, 1.4.3.22
   H2O + O2 + spermidine → H+ + H2O2 + NH3 + spermidine monoaldehyde 2  (extracellular)
   Genes: AOC1 or AOC3 or AOC2
   Evidence: PMID 7040832, 10047787 Closed in the default model.

35. MAR06951, EC 1.4.3.6, 1.4.3.21, 1.4.3.22
   H2O + O2 + spermidine monoaldehyde 2 → H+ + H2O2 + NH3 + spermidine dialdehyde  (extracellular)
   Genes: AOC1 or AOC3 or AOC2
   Evidence: PMID 10047787, 7040832 Closed in the default model.

36. MAR06966, EC 2.5.1.46
   1,3-diaminopropane + 1-pyrroline ⇌ dehydrospermidine  (cytosol)
   Genes: DHPS
   Evidence: PMID 9188485, 9188485, 9188485, 9188485

37. MAR08426, EC 3.5.3.1
   arginine + H2O → ornithine + urea  (mitochondria)
   Genes: ARG2 or ARG1 Closed in the default model.

38. MAR08427, EC 2.7.3.2
   ADP + creatine-phosphate + H+ → ATP + creatine  (mitochondria)
   Genes: CKM or CKMT2 or CKB or CKMT1A or CKMT1B Closed in the default model.

39. MAR08431
   creatine-phosphate → creatinine + Pi  (cytosol)

40. MAR08432, EC 1.5.8.3
   FAD + sarcosine + THF → 5,10-methylene-THF + FADH2 + glycine  (mitochondria)
   Genes: SARDH Closed in the default model.

41. 2, 3-Diketo-5-Methylthio-1-Phosphopentane Degradation Reaction
   2,3-diketo-5-methylthiopentyl-1-phosphate + H2O + O2 → 4-methylthio-2-oxobutanoic acid + formate + 2 H+ + Pi  (cytosol)
   Evidence: PMID 2543672 Closed in the default model.

42. MAR08607
   4-methylthio-2-oxobutanoic acid + glutamine + 2 H+ → glutamate + methionine  (cytosol) Closed in the default model.

43. L-Arginine, NADPH:Oxygen Oxidoreductase (Nitric-Oxide-Forming), EC 1.14.13.39
   arginine + 2 NADPH + 2 O2 → citrulline + 2 H2O + 2 NADP+ + NO  (cytosol)
   Genes: NOS2 or NOS1 or NOS3
   Evidence: PMID 11125020, 7515853

44. MAR03819, EC 1.5.1.12
   1-pyrroline-5-carboxylate + H+ + H2O → L-glutamate 5-semialdehyde  (cytosol)
   Genes: ALDH4A1 Closed in the default model.

45. MAR03820, EC 1.5.1.12
   1-pyrroline-5-carboxylate + H+ + H2O → L-glutamate 5-semialdehyde  (mitochondria)
   Genes: ALDH4A1
   Evidence: PMID 1286669, 2211729, 8621661 Closed in the default model.

46. MAR03833, EC 1.5.1.2
   1-pyrroline-5-carboxylate + 2 H+ + NADPH → NADP+ + proline  (cytosol)
   Genes: PYCR3 or PYCR2 or PYCR1 or LEFTY1
   Evidence: PMID 12514185, 2722838, 3768405, 6250440 Closed in the default model.

47. MAR04776, EC 1.14.11.2
   AKG + O2 + proline → CO2 + succinate + trans-4-hydroxy-L-proline  (cytosol)
   Genes: P4HA2 or P4HA1 or P4HA3

48. MAR04778, EC 1.5.1.2
   NAD+ + trans-4-hydroxy-L-proline → 2 H+ + L-1-pyrroline-3-hydroxy-5-carboxylate + NADH  (cytosol)
   Genes: PYCR3 or PYCR2 or PYCR1 or LEFTY1
   Evidence: PMID 12514185, 3768405, 6250440, 675382 Closed in the default model.

49. MAR04780, EC 1.5.1.2
   NADP+ + trans-4-hydroxy-L-proline → 2 H+ + L-1-pyrroline-3-hydroxy-5-carboxylate + NADPH  (cytosol)
   Genes: PYCR3 or PYCR2 or PYCR1 or LEFTY1
   Evidence: PMID 12514185, 3768405, 6250440, 675382 Closed in the default model.

50. MAR08610, EC 1.5.99.8
   FAD + proline → 1-pyrroline-5-carboxylate + FADH2 + H+  (cytosol)
   Genes: PRODH2 Closed in the default model.

51. MAR03835, EC 1.5.1.2
   1-pyrroline-5-carboxylate + 2 H+ + NADH → NAD+ + proline  (cytosol)
   Genes: PYCR3 or PYCR2 or PYCR1 or LEFTY1
   Evidence: PMID 12376638, 12514185, 16730026, 3768405, 6250440, 9003320 Closed in the default model.

52. MAR03837, EC 1.5.1.2
   1-pyrroline-5-carboxylate + 2 H+ + NADH → NAD+ + proline  (mitochondria)
   Genes: PYCR3 or PYCR2 or PYCR1 or LEFTY1 Closed in the default model.

53. MAR04777, EC 1.14.11.2
   AKG + O2 + proline → CO2 + succinate + trans-4-hydroxy-L-proline  (mitochondria)
   Genes: P4HA2 or P4HA1 or P4HA3 Closed in the default model.

54. MAR04779, EC 1.5.1.2
   NAD+ + trans-4-hydroxy-L-proline → 2 H+ + L-1-pyrroline-3-hydroxy-5-carboxylate + NADH  (mitochondria)
   Genes: PYCR3 or PYCR2 or PYCR1 or LEFTY1
   Evidence: PMID 12514185, 3768405, 6250440, 675382 Closed in the default model.

55. MAR04784, EC 1.5.1.12
   2 H2O + L-1-pyrroline-3-hydroxy-5-carboxylate + NAD+ → H+ + L-erythro-4-hydroxyglutamate + NADH  (mitochondria)
   Genes: ALDH4A1
   Evidence: PMID 1286669, 15535970, 2211729 Closed in the default model.

56. MAR04786, EC 2.6.1.1, 2.6.1.23
   AKG + L-erythro-4-hydroxyglutamate → 4-hydroxy-2-oxoglutarate + glutamate  (mitochondria)
   Genes: GOT1 or GOT2 Closed in the default model.

57. MAR04787, EC 4.1.3.16
   4-hydroxy-2-oxoglutarate → glyoxalate + pyruvate  (mitochondria)
   Genes: HOGA1 Closed in the default model.

58. MAR08097, EC 1.5.1.12
   2 H+ + L-erythro-4-hydroxyglutamate + NADH → H2O + L-4-hydroxyglutamate semialdehyde + NAD+  (mitochondria)
   Genes: ALDH4A1 Closed in the default model.

59. MAR08098, EC 2.6.1.21
   L-erythro-4-hydroxyglutamate + OAA → 4-hydroxy-2-oxoglutarate + aspartate  (mitochondria)
   Genes: GOT2 Closed in the default model.

60. MAR04785, EC 1.5.1.12
   2 H2O + L-1-pyrroline-3-hydroxy-5-carboxylate + NADP+ → H+ + L-erythro-4-hydroxyglutamate + NADPH  (mitochondria)
   Genes: ALDH4A1
   Evidence: PMID 1286669, 2211729 Closed in the default model.

61. MAR08096, EC 1.5.1.12
   H+ + H2O + L-1-pyrroline-3-hydroxy-5-carboxylate → L-4-hydroxyglutamate semialdehyde  (mitochondria)
   Genes: ALDH4A1 Closed in the default model.

62. MAR04781, EC 1.5.1.2
   NADP+ + trans-4-hydroxy-L-proline → 2 H+ + L-1-pyrroline-3-hydroxy-5-carboxylate + NADPH  (mitochondria)
   Genes: PYCR3 or PYCR2 or PYCR1 or LEFTY1
   Evidence: PMID 12514185, 3768405, 6250440, 675382 Closed in the default model.

63. MAR08611, EC 1.5.99.8
   FAD + proline → 1-pyrroline-5-carboxylate + FADH2 + H+  (mitochondria)
   Genes: PRODH or PRODH2 Closed in the default model.

64. MAR03838, EC 1.5.99.8
   1-pyrroline-5-carboxylate + H+ + ubiquinol → proline + ubiquinone  (mitochondria)
   Genes: PRODH or PRODH2
   Evidence: PMID 18506409 Closed in the default model.

65. MAR08609, EC 1.5.1.2
   1-pyrroline-5-carboxylate + 2 H+ + NADPH → NADP+ + proline  (mitochondria)
   Genes: PYCR3 or PYCR2 or PYCR1 or LEFTY1 Closed in the default model.

Subsystem: Arginine and proline metabolism